One subsystem of 867_or_mb1_mdr_rdr_dp_mb2_lib_bz_fix (JorgeAEP/JorgeEspejel_MasterThesis), a genome-scale metabolic model of an organism or community that the file does not name: 28 reactions and 30 genes.
The model file names no subsystems; reactions are grouped by the subsystem or pathway that their identifiers have in BiGG, VMH, KEGG or MetaCyc, so a group may be only a fragment of its pathway.

- Ethanol + NADP+ <-> Acetaldehyde + H+ + NADPH in the cytosol. Alcohol dehydrogenase (ethanol, NADP) (EC 1.1.1.1, 1.1.1.184, 1.1.1.2, 1.1.1.21, 1.1.1.71), encoded by NKCLLO_01126.
- D-Glycerate 2-phosphate <-> H2O + Phosphoenolpyruvate in the cytosol. Enolase (EC 4.2.1.11), encoded by NKCLLO_02302.
- ADP + H+ + Phosphoenolpyruvate -> ATP + Pyruvate in the cytosol. Pyruvate kinase (EC 2.7.1.40), encoded by NKCLLO_03139 or NKCLLO_03142.
- L-Lactate + NAD+ <-> H+ + NADH + Pyruvate in the cytosol. L-lactate dehydrogenase (EC 1.1.1.27), no gene assigned.
- CoA + NAD+ + Pyruvate -> Acetyl-CoA + CO2 + NADH in the cytosol. Pyruvate dehydrogenase (EC 1.2.1.51, 1.2.4.1, 1.8.1.4, 2.3.1.12), encoded by NKCLLO_03432 or NKCLLO_03521 or NKCLLO_04025 or (NKCLLO_03432 and NKCLLO_03521).
- ATP + H2O + Pyruvate -> AMP + 2 H+ + Phosphoenolpyruvate + Phosphate in the cytosol. Phosphoenolpyruvate synthase (EC 2.7.9.2), encoded by NKCLLO_01603.
- D-Glucose 1-phosphate + H2O -> D-Glucose + Phosphate in the cytosol. Glucose-1-phosphatase (EC 3.1.3.10), encoded by NKCLLO_01887 or NKCLLO_01903.
- D-Glucose (glc__bD_c) <-> D-Glucose (glc__D_c) in the cytosol. Aldose 1-epimerase (glucose), encoded by NKCLLO_03084.
- Alpha D-glucose <-> D-Glucose in the cytosol. GalMr_2, encoded by NKCLLO_00377.
- ATP + D-Glucose -> ADP + D-Glucose 6-phosphate + H+ in the cytosol. Hexokinase (D-glucose:ATP) (EC 2.7.1.1, 2.7.1.2), encoded by NKCLLO_00682 or NKCLLO_00803 or NKCLLO_03845.
- D-Glucose 6-phosphate + H2O -> D-Glucose + Phosphate in the cytosol. Glucose-6-phosphate phosphatase (EC 3.1.3.58, 3.1.3.9), encoded by NKCLLO_04181.
- D-Glucose 6-phosphate <-> D-Fructose 6-phosphate in the cytosol. Glucose-6-phosphate isomerase (EC 5.3.1.9), encoded by NKCLLO_02737.
- D-Fructose 6-phosphate <-> Dihydroxyacetone + Glyceraldehyde 3-phosphate in the cytosol. Fructose 6-phosphate aldolase (EC 4.1.2), no gene assigned.
- D-Fructose 1,6-bisphosphate <-> Dihydroxyacetone phosphate + Glyceraldehyde 3-phosphate in the cytosol. Fructose-bisphosphate aldolase (EC 4.1.2.13), encoded by NKCLLO_03419.
- Dihydroxyacetone phosphate <-> Glyceraldehyde 3-phosphate in the cytosol. Triose-phosphate isomerase (EC 5.3.1.1), encoded by NKCLLO_00007 or NKCLLO_02934.
- Glyceraldehyde 3-phosphate + NAD+ + Phosphate <-> 3-Phospho-D-glyceroyl phosphate + H+ + NADH in the cytosol. Glyceraldehyde-3-phosphate dehydrogenase (EC 1.2.1.12, 1.2.1.59), encoded by NKCLLO_01233 or NKCLLO_02165.
- 3-Phospho-D-glyceroyl phosphate + H+ + NADPH -> Glyceraldehyde 3-phosphate + NADP+ + Phosphate in the cytosol. Glyceraldehyde-3-phosphate dehydrogenase (NAD(P)+) (phosphorylating) (EC 1.2.1.13, 1.2.1.59), encoded by NKCLLO_01678 or NKCLLO_02165.
- 3-Phospho-D-glycerate + ATP <-> 3-Phospho-D-glyceroyl phosphate + ADP in the cytosol. Phosphoglycerate kinase (EC 2.7.2.3), encoded by NKCLLO_02934.
- ATP + D-Fructose 6-phosphate -> ADP + D-Fructose 1,6-bisphosphate + H+ in the cytosol. Phosphofructokinase (EC 2.7.1.11), encoded by NKCLLO_01234.
- D-Fructose 1,6-bisphosphate + H2O -> D-Fructose 6-phosphate + Phosphate in the cytosol. Fructose-bisphosphatase (EC 3.1.3.11), encoded by NKCLLO_01887 or NKCLLO_02556.
- Dihydrolipolprotein + NAD+ -> H+ + Lipoylprotein + NADH in the cytosol. Glycine-cleavage complex (EC 1.8.1.4), no gene assigned.
- ATP + D-Glucose 1-phosphate + H+ -> ADPglucose + Diphosphate in the cytosol. Glucose-1-phosphate adenylyltransferase (EC 2.7.7.27), encoded by NKCLLO_00902.
- ATP + Alpha D-glucose -> ADP + H+ + Alpha-D-glucose 6 phosphate in the cytosol. Glucokinase/hexokinase (glc-A), encoded by NKCLLO_00803.
- D-Glucose 1-phosphate <-> Alpha-D-glucose 6 phosphate in the cytosol. Phosphoglucomutase (EC 5.4.2.2, 5.4.2.5), encoded by NKCLLO_02079.
- GTP + Oxaloacetate -> CO2 + GDP + Phosphoenolpyruvate in the cytosol. Phosphoenolpyruvate carboxykinase (GTP) (EC 4.1.1.32), encoded by NKCLLO_03337.
- D-Glycerate 2-phosphate <-> 3-Phospho-D-glycerate in the cytosol. Phosphoglycerate mutase (EC 5.4.2.1, 5.4.2.11, 5.4.2.12), encoded by NKCLLO_03717.
- Glycogen -> Branching glycogen in the cytosol. 1,4-alpha-glucan branching enzyme (glycogen -> bglycogen) (EC 2.4.1.18), encoded by NKCLLO_00901.
- Branching glycogen -> Glycogen in the cytosol. Glycogen debranching enzyme (bglycogen -> glycogen) (EC 2.4.1.18), no gene assigned.

Genes: NKCLLO_01126, NKCLLO_02302, NKCLLO_03419, NKCLLO_01887, NKCLLO_02556, NKCLLO_01903, NKCLLO_04181, NKCLLO_03084, NKCLLO_01233, NKCLLO_02165, NKCLLO_01678, NKCLLO_00901, NKCLLO_00902, NKCLLO_00803, NKCLLO_00377, NKCLLO_00682, NKCLLO_03845, NKCLLO_03432, NKCLLO_03521, NKCLLO_04025, NKCLLO_03337, NKCLLO_01234, NKCLLO_02079, NKCLLO_02737, NKCLLO_02934, NKCLLO_03717, NKCLLO_01603, NKCLLO_03139, NKCLLO_03142, NKCLLO_00007

Subsystem: Glycolysis / Gluconeogenesis